Cardiolipin Biosynthesis CL(i-14:0/i-12:0/i-19:0/i-18:0) (SMP0061892, PW062844)

Organism: Homo sapiens
Category: Metabolite Pathway / Disease

Summary:
Cardiolipin (CL) is an important component of the inner mitochondrial membrane where it constitutes about 20% of the total lipid composition. It is essential for the optimal function of numerous enzymes that are involved in mitochondrial energy metabolism. (Wikipedia) Cardiolipin biosynthesis occurs mainly in the mitochondria, but there also exists an alternative synthesis route for CDP-diacylglycerol that takes place in the endoplasmic reticulum. This second route may supplement this pathway. All membrane-localized enzymes are coloured dark green in the image. First, dihydroxyacetone phosphate (or glycerone phosphate) from glycolysis is used by the cytosolic enzyme glycerol-3-phosphate dehydrogenase [NAD(+)] to synthesize sn-glycerol 3-phosphate. Second, the mitochondrial outer membrane enzyme glycerol-3-phosphate acyltransferase esterifies an acyl-group to the sn-1 position of sn-glycerol 3-phosphate to form 1-acyl-sn-glycerol 3-phosphate (lysophosphatidic acid or LPA). Third, the enzyme 1-acyl-sn-glycerol-3-phosphate acyltransferase converts LPA into phosphatidic acid (PA or 1,2-diacyl-sn-glycerol 3-phosphate) by esterifying an acyl-group to the sn-2 position of the glycerol backbone. PA is then transferred to the inner mitochondrial membrane to continue cardiolipin synthesis. Fourth, magnesium-dependent phosphatidate cytidylyltransferase catalyzes the conversion of PA into CDP-diacylglycerol. Fifth, CDP-diacylglycerol--glycerol-3-phosphate 3-phosphatidyltransferase synthesizes phosphatidylglycerophosphate (PGP). Sixth, phosphatidylglycerophosphatase and protein-tyrosine phosphatase dephosphorylates PGP to form phosphatidylglycerol (PG). Last, cardiolipin synthase catalyzes the synthesis of cardiolipin by transferring a phosphatidyl group from a second CDP-diacylglycerol to PG. It requires a divalent metal cation cofactor. Newly synthesized cardiolipins undergo remodeling, a process carried out by the enzyme tafazzin. A mutated tafazzin gene disrupts this post-synthetic remodeling and causes Barth syndrome (BTHS), an X-linked human disease (PMID: 16973164). BTHS patients seem to lack acyl specificity and consequently, many potential cardiolipin species can exist (PMID: 16226238).

Proteins:
Phosphatidate cytidylyltransferase 2 (CDS2, O95674); Cardiolipin synthase (CRLS1, Q9UJA2); CDP-diacylglycerol--glycerol-3-phosphate 3-phosphatidyltransferase, mitochondrial (PGS1, Q32NB8); Glycerol-3-phosphate acyltransferase 1, mitochondrial (GPAM, Q9HCL2); Glycerol-3-phosphate dehydrogenase [NAD(+)], cytoplasmic (GPD1, P21695); Phosphatidylglycerophosphatase and protein-tyrosine phosphatase 1 (PTPMT1, Q8WUK0); 1-acyl-sn-glycerol-3-phosphate acyltransferase epsilon (AGPAT5, Q9NUQ2)

Metabolites:
CDP-DG(i-14:0/i-12:0); CDP-DG(i-19:0/i-18:0); CL(i-14:0/i-12:0/i-19:0/i-18:0); Coenzyme A; Cytidine monophosphate; Cytidine triphosphate; Dihydroxyacetone phosphate; Glycerol 3-phosphate; Hydrogen Ion; Isododecanoyl-CoA; Isotetradecanoyl-CoA; LPA(i-14:0/0:0); NAD; NADH; PA(i-14:0/i-12:0); PG(i-14:0/i-12:0); PGP(i-14:0/i-12:0); Phosphate; Pyrophosphate; Water

Reactions and transport:
1. NADH + Dihydroxyacetone phosphate + Hydrogen Ion => NAD + Glycerol 3-phosphate; catalysed by Glycerol-3-phosphate dehydrogenase [NAD(+)], cytoplasmic (GPD1)
2. Isotetradecanoyl-CoA + Glycerol 3-phosphate => Coenzyme A + LPA(i-14:0/0:0); catalysed by Glycerol-3-phosphate acyltransferase 1, mitochondrial (GPAM)
3. LPA(i-14:0/0:0) + Isododecanoyl-CoA => Coenzyme A + PA(i-14:0/i-12:0); catalysed by 1-acyl-sn-glycerol-3-phosphate acyltransferase epsilon (AGPAT5)
4. PA(i-14:0/i-12:0) + Cytidine triphosphate => CDP-DG(i-14:0/i-12:0) + Pyrophosphate; catalysed by Phosphatidate cytidylyltransferase 2 (CDS2); EC 2.7.7.41
5. CDP-DG(i-14:0/i-12:0) + Glycerol 3-phosphate => Cytidine monophosphate + PGP(i-14:0/i-12:0); catalysed by CDP-diacylglycerol--glycerol-3-phosphate 3-phosphatidyltransferase, mitochondrial (PGS1); EC 2.7.8.5
6. Water + PGP(i-14:0/i-12:0) => PG(i-14:0/i-12:0) + Phosphate; catalysed by Phosphatidylglycerophosphatase and protein-tyrosine phosphatase 1 (PTPMT1)
7. PG(i-14:0/i-12:0) + CDP-DG(i-19:0/i-18:0) => Cytidine monophosphate + CL(i-14:0/i-12:0/i-19:0/i-18:0); catalysed by Cardiolipin synthase (CRLS1)

Linked pathways:
Glycolysis via Dihydroxyacetone phosphate

References:
PMID 16678169, PMID 21173190, PMID 22409430, PMID 18238778, PMID 16460752, PMID 24549054, PMID 7772607, PMID 14702039, PMID 17974005